Reactions with no subsystem in Brochothrix thermosphacta DSM 20171 FSL F6 1036
Subsystem of EMBL GEMs Brochothrix thermosphacta DSM 20171 FSL F6 1036, a genome-scale metabolic model of Brochothrix thermosphacta DSM 20171 FSL F6 1036. It holds 15 reactions and 13 genes.

1. NAD(P)H-flavin oxidoreductase, EC 1.5.1.39
   Reduced FMN + Nicotinamide adenine dinucleotide phosphate => FMN + H+ + Nicotinamide adenine dinucleotide phosphate - reduced  (cytosol)
   Genes: WP_029091407.1

2. Glutathione peroxidase
   Oxidized glutathione + 2 H2O <=> 2 Reduced glutathione + Hydrogen peroxide  (extracellular space)
   Genes: WP_029091609.1

3. IMP cyclohydrolase, EC 3.5.4.10
   5-Formamido-1-(5-phospho-D-ribosyl)imidazole-4-carboxamide => H2O + IMP  (cytosol)
   Genes: WP_029090592.1

4. Acetohydroxy acid isomeroreductase, EC 1.1.1.86
   (S)-2-Acetolactate + H+ + Nicotinamide adenine dinucleotide phosphate - reduced => (R)-2,3-Dihydroxy-3-methylbutanoate + Nicotinamide adenine dinucleotide phosphate  (cytosol)
   Genes: WP_029092324.1

5. Methylmalonate semialdehyde dehydrogenase
   Coenzyme A + Nicotinamide adenine dinucleotide + 2R 2 Methyl 3 oxopropanoate => CO2 + Nicotinamide adenine dinucleotide - reduced + Propanoyl-CoA  (cytosol)
   Genes: WP_029092514.1

6. Nicotinate phosphoribosyltransferase
   Nicotinate D-ribonucleotide + Diphosphate <=> H+ + Nicotinate + 5-Phospho-alpha-D-ribose 1-diphosphate  (cytosol)
   Genes: WP_029092150.1

7. Phosphoglycerate kinase
   3-Phospho-D-glyceroyl phosphate + ADP <=> 3-Phospho-D-glycerate + ATP  (cytosol)
   Genes: BFC19_RS05675 [WP_029091891_1]

8. Phosphoglycerate mutase, EC 5.4.2.12
   3-Phospho-D-glycerate <=> D-Glycerate 2-phosphate  (cytosol)
   Genes: WP_029091744.1 or gpmI [WP_029091893_1]

9. SCYSSL
   2 Reduced glutathione + S-Sulfo-L-cysteine <=> L-Cysteine + Oxidized glutathione + H+ + Sulfite  (cytosol)

10. O succinylhomoserine lyase  L cysteine
   L-Cysteine + O-Succinyl-L-homoserine => H+ + Succinate + L Cystathionine  (cytosol)
   Genes: WP_029091772.1

11. Cystathionine b lyase
   H2O + L Cystathionine => L-Homocysteine + Ammonium + Pyruvate  (cytosol)
   Genes: WP_029091771.1

12. Pyruvate synthase
   Coenzyme A + Pyruvate + Ferredoxin (oxidized form 4:2) <=> Acetyl-CoA + CO2 + H+ + Ferredoxin (reduced form 4:2)  (cytosol)

13. Hydroxymethylglutaryl CoA synthase (ir), EC 2.3.3.10
   Acetoacetyl-CoA + Acetyl-CoA + H2O => Coenzyme A + H+ + Hydroxymethylglutaryl CoA  (cytosol)
   Genes: BFC19_RS11155 [WP_029092256_1]

14. Hydroxymethylglutaryl CoA reductase (ir), EC 1.1.1.34
   2 H+ + 2 Nicotinamide adenine dinucleotide phosphate - reduced + Hydroxymethylglutaryl CoA => Coenzyme A + 2 Nicotinamide adenine dinucleotide phosphate + R Mevalonate  (cytosol)
   Genes: WP_036027609.1

15. Biomass reaction
   0.000215957 10-Formyltetrahydrofolate + 0.497466 L-Alanine + 0.000215957 S-Adenosyl-L-methionine + 0.286451 L-Arginine + 0.233442 L-Asparagine + 0.233442 L-Aspartate + 52.4155 ATP + 0.00504062 Calcium + 0.00504062 Chloride + 0.000557809 Coenzyme A + 9.68419e-05 Co2+ + 0.129292 CTP + 0.000686609 Cu2+ + 0.0886878 L-Cysteine + 0.0253397 DATP + 0.0261638 DCTP + 0.0261638 DGTP + 0.0253397 DTTP + 0.000215957 Flavin adenine dinucleotide oxidized + 0.00650293 Fe2+ + 0.00756142 Fe3+ + 0.254849 L-Glutamine + 0.254849 L-Glutamate + 0.59329 Glycine + 0.208303 GTP + 47.0666 H2O + 0.0917461 L-Histidine + 0.281354 L-Isoleucine + 0.189029 Potassium + 0.436303 L-Leucine + 0.332324 L-Lysine + 0.148832 L-Methionine + 0.00840103 Magnesium + 0.000215957 5,10-Methylenetetrahydrofolate + 0.000669178 Mn2+ + 9.68419e-05 Menaquinol 8 + 0.00177318 Nicotinamide adenine dinucleotide + 0.000432883 Nicotinamide adenine dinucleotide phosphate + 0.179414 L-Phenylalanine + 0.214074 L-Proline + 0.000215957 Pyridoxal 5'-phosphate + 0.000215957 Riboflavin + 0.208977 L-Serine + 0.004201 Sulfate + 0.000215957 5,6,7,8-Tetrahydrofolate + 0.000215957 Thiamine diphosphate + 0.245675 L-Threonine + 0.0550478 L-Tryptophan + 0.133541 L-Tyrosine + 0.0968419 Undecaprenyl-diphospho-N-acetylmuramoyl-(N-acetylglucosamine)-L-ala-D-glu-meso-2,6-diaminopimeloyl-D-ala-D-ala + 0.139553 UTP + 0.409798 L-Valine + 0.000330231 Zinc => 52.2462 ADP + 52.2462 H+ + 52.242 Phosphate + 0.749462 Diphosphate  (cytosol)